One subsystem of Pre-synaptic neuron GSMM (SchroederLabWSU/ecMMU1868-TPS), a genome-scale metabolic model of Mus musculus: 484 reactions (part 2 of 3).

163. Metabolism (Formation/Degradation) of AsntyrThr (reversible)
   L-Asparagine + 0.912804 prot_standard + L-Threonine + L-Tyrosine -> Asparaginyl-Tyrosyl-Threonine + 2 H2O  (cytoplasm)

164. Metabolism (Formation/Degradation) of AsntyrThr
   Asparaginyl-Tyrosyl-Threonine + 2 H2O + 0.912804 prot_standard -> L-Asparagine + L-Threonine + L-Tyrosine  (cytoplasm)

165. Metabolism (Formation/Degradation) of AspAsnGlu (reversible)
   L-Asparagine + L-Aspartate + L-Glutamate + 0.912804 prot_standard -> Aspartyl-Asparaginyl-Glutamate + 2 H2O  (cytoplasm)

166. Metabolism (Formation/Degradation) of AspAsnGlu
   Aspartyl-Asparaginyl-Glutamate + 2 H2O + 0.912804 prot_standard -> L-Asparagine + L-Aspartate + L-Glutamate  (cytoplasm)

167. Metabolism (Formation/Degradation) of AspValAsn (reversible)
   L-Asparagine + L-Aspartate + 0.912804 prot_standard + L-Valine -> Aspartyl-Valyl-Asparagine + 2 H2O  (cytoplasm)

168. Metabolism (Formation/Degradation) of AspValAsn
   Aspartyl-Valyl-Asparagine + 2 H2O + 0.912804 prot_standard -> L-Asparagine + L-Aspartate + L-Valine  (cytoplasm)

169. Metabolism (Formation/Degradation) of CysAsnMet (reversible)
   L-Asparagine + L-Cysteine + L-Methionine + 0.912804 prot_standard -> Cystyl-Asparaginyl-Methionine + 2 H2O  (cytoplasm)

170. Metabolism (Formation/Degradation) of CysAsnMet
   Cystyl-Asparaginyl-Methionine + 2 H2O + 0.912804 prot_standard -> L-Asparagine + L-Cysteine + L-Methionine  (cytoplasm)

171. Metabolism (Formation/Degradation) of CystyrAsn (reversible)
   L-Asparagine + L-Cysteine + 0.912804 prot_standard + L-Tyrosine -> Cystyl-Tyrosyl-Asparagine + 2 H2O  (cytoplasm)

172. Metabolism (Formation/Degradation) of CystyrAsn
   Cystyl-Tyrosyl-Asparagine + 2 H2O + 0.912804 prot_standard -> L-Asparagine + L-Cysteine + L-Tyrosine  (cytoplasm)

173. Metabolism (Formation/Degradation) of GlnAsnGln (reversible)
   L-Asparagine + 2 L-Glutamine + 0.912804 prot_standard -> Glutaminyl-Asparaginyl-Glutamine + 2 H2O  (cytoplasm)

174. Metabolism (Formation/Degradation) of GlnAsnGln
   Glutaminyl-Asparaginyl-Glutamine + 2 H2O + 0.912804 prot_standard -> L-Asparagine + 2 L-Glutamine  (cytoplasm)

175. Metabolism (Formation/Degradation) of GluAsnLeu (reversible)
   L-Asparagine + L-Glutamate + L-Leucine + 0.912804 prot_standard -> Glutaminyl-Asparaginyl-Leucine + 2 H2O  (cytoplasm)

176. Metabolism (Formation/Degradation) of GluAsnLeu
   Glutaminyl-Asparaginyl-Leucine + 2 H2O + 0.912804 prot_standard -> L-Asparagine + L-Glutamate + L-Leucine  (cytoplasm)

177. Metabolism (Formation/Degradation) of GlyHisAsn (reversible)
   L-Asparagine + Glycine + L-Histidine + 0.912804 prot_standard -> Glycyl-Histidyl-Asparagine + 2 H2O  (cytoplasm)

178. Metabolism (Formation/Degradation) of GlyHisAsn
   Glycyl-Histidyl-Asparagine + 2 H2O + 0.912804 prot_standard -> L-Asparagine + Glycine + L-Histidine  (cytoplasm)

179. Metabolism (Formation/Degradation) of IleAsnHis (reversible)
   L-Asparagine + L-Histidine + L-Isoleucine + 0.912804 prot_standard -> 2 H2O + Isoleucyl-Asparaginyl-Histidine  (cytoplasm)

180. Metabolism (Formation/Degradation) of IleAsnHis
   2 H2O + Isoleucyl-Asparaginyl-Histidine + 0.912804 prot_standard -> L-Asparagine + L-Histidine + L-Isoleucine  (cytoplasm)

181. Metabolism (Formation/Degradation) of LeuAsnAsp (reversible)
   L-Asparagine + L-Aspartate + L-Leucine + 0.912804 prot_standard -> 2 H2O + Leucyl-Asparaginyl-Aspartate  (cytoplasm)

182. Metabolism (Formation/Degradation) of LeuAsnAsp
   2 H2O + Leucyl-Asparaginyl-Aspartate + 0.912804 prot_standard -> L-Asparagine + L-Aspartate + L-Leucine  (cytoplasm)

183. Metabolism (Formation/Degradation) of MetAsntyr (reversible)
   L-Asparagine + L-Methionine + 0.912804 prot_standard + L-Tyrosine -> 2 H2O + Methionyl-Asparaginyl-Tyrosine  (cytoplasm)

184. Metabolism (Formation/Degradation) of MetAsntyr
   2 H2O + Methionyl-Asparaginyl-Tyrosine + 0.912804 prot_standard -> L-Asparagine + L-Methionine + L-Tyrosine  (cytoplasm)

185. Metabolism (Formation/Degradation) of PheAsnMet (reversible)
   L-Asparagine + L-Methionine + L-Phenylalanine + 0.912804 prot_standard -> 2 H2O + Phenylalanyl-Asparaginyl-Methionine  (cytoplasm)

186. Metabolism (Formation/Degradation) of PheAsnMet
   2 H2O + Phenylalanyl-Asparaginyl-Methionine + 0.912804 prot_standard -> L-Asparagine + L-Methionine + L-Phenylalanine  (cytoplasm)

187. Metabolism (Formation/Degradation) of PhePheAsn (reversible)
   L-Asparagine + 2 L-Phenylalanine + 0.912804 prot_standard -> 2 H2O + Phenylalanyl-Phenylalaninyl-Asparagine  (cytoplasm)

188. Metabolism (Formation/Degradation) of PhePheAsn
   2 H2O + Phenylalanyl-Phenylalaninyl-Asparagine + 0.912804 prot_standard -> L-Asparagine + 2 L-Phenylalanine  (cytoplasm)

189. Metabolism (Formation/Degradation) of ProAsnCys (reversible)
   L-Asparagine + L-Cysteine + L-Proline + 0.912804 prot_standard -> 2 H2O + Prolyl-Asparaginyl-Cysteine  (cytoplasm)

190. Metabolism (Formation/Degradation) of ProAsnCys
   2 H2O + Prolyl-Asparaginyl-Cysteine + 0.912804 prot_standard -> L-Asparagine + L-Cysteine + L-Proline  (cytoplasm)

191. Metabolism (Formation/Degradation) of ThrAsntyr (reversible)
   L-Asparagine + 0.912804 prot_standard + L-Threonine + L-Tyrosine -> 2 H2O + Threonyl-Asparaginyl-Tyrosine  (cytoplasm)

192. Metabolism (Formation/Degradation) of ThrAsntyr
   2 H2O + 0.912804 prot_standard + Threonyl-Asparaginyl-Tyrosine -> L-Asparagine + L-Threonine + L-Tyrosine  (cytoplasm)

193. Metabolism (Formation/Degradation) of ValHisAsn (reversible)
   L-Asparagine + L-Histidine + 0.912804 prot_standard + L-Valine -> 2 H2O + Valyl-Histidyl-Asparagine  (cytoplasm)

194. Metabolism (Formation/Degradation) of ValHisAsn
   2 H2O + 0.912804 prot_standard + Valyl-Histidyl-Asparagine -> L-Asparagine + L-Histidine + L-Valine  (cytoplasm)

195. Metabolism (Formation/Degradation) of AspHisCys (reversible)
   L-Aspartate + L-Cysteine + L-Histidine + 0.912804 prot_standard -> Aspartyl-Histidyl-Cysteine + 2 H2O  (cytoplasm)

196. Metabolism (Formation/Degradation) of AspHisCys
   Aspartyl-Histidyl-Cysteine + 2 H2O + 0.912804 prot_standard -> L-Aspartate + L-Cysteine + L-Histidine  (cytoplasm)

197. Metabolism (Formation/Degradation) of AspGluPro (reversible)
   L-Aspartate + L-Glutamate + L-Proline + 0.912804 prot_standard -> Aspartyl-Glutamyl-Proline + 2 H2O  (cytoplasm)

198. Metabolism (Formation/Degradation) of AspGluPro
   Aspartyl-Glutamyl-Proline + 2 H2O + 0.912804 prot_standard -> L-Aspartate + L-Glutamate + L-Proline  (cytoplasm)

199. Metabolism (Formation/Degradation) of AspGluTrp (reversible)
   L-Aspartate + L-Glutamate + 0.912804 prot_standard + L-Tryptophan -> Aspartyl-Glutamyl-Tryptophan + 2 H2O  (cytoplasm)

200. Metabolism (Formation/Degradation) of AspGluTrp
   Aspartyl-Glutamyl-Tryptophan + 2 H2O + 0.912804 prot_standard -> L-Aspartate + L-Glutamate + L-Tryptophan  (cytoplasm)

201. Metabolism (Formation/Degradation) of AspGlu (reversible)
   L-Aspartate + L-Glutamate + 0.912804 prot_standard -> Aspartyl-Glutamate + H2O  (cytoplasm)

202. Metabolism (Formation/Degradation) of AspGlu
   Aspartyl-Glutamate + H2O + 0.912804 prot_standard -> L-Aspartate + L-Glutamate  (cytoplasm)

203. Metabolism (Formation/Degradation) of AspHisPro (reversible)
   L-Aspartate + L-Histidine + L-Proline + 0.912804 prot_standard -> Aspartyl-Histidyl-Proline + 2 H2O  (cytoplasm)

204. Metabolism (Formation/Degradation) of AspHisPro
   Aspartyl-Histidyl-Proline + 2 H2O + 0.912804 prot_standard -> L-Aspartate + L-Histidine + L-Proline  (cytoplasm)

205. Metabolism (Formation/Degradation) of AspLysGlu (reversible)
   L-Aspartate + L-Glutamate + L-Lysine + 0.912804 prot_standard -> Aspartyl-Lysyl-Glutamate + 2 H2O  (cytoplasm)

206. Metabolism (Formation/Degradation) of AspLysGlu
   Aspartyl-Lysyl-Glutamate + 2 H2O + 0.912804 prot_standard -> L-Aspartate + L-Glutamate + L-Lysine  (cytoplasm)

207. Metabolism (Formation/Degradation) of AspLysHis (reversible)
   L-Aspartate + L-Histidine + L-Lysine + 0.912804 prot_standard -> Aspartyl-Lysyl-Histidine + 2 H2O  (cytoplasm)

208. Metabolism (Formation/Degradation) of AspLysHis
   Aspartyl-Lysyl-Histidine + 2 H2O + 0.912804 prot_standard -> L-Aspartate + L-Histidine + L-Lysine  (cytoplasm)

209. Metabolism (Formation/Degradation) of AspMetAsp (reversible)
   2 L-Aspartate + L-Methionine + 0.912804 prot_standard -> Aspartyl-Methionyl-Aspartate + 2 H2O  (cytoplasm)

210. Metabolism (Formation/Degradation) of AspMetAsp
   Aspartyl-Methionyl-Aspartate + 2 H2O + 0.912804 prot_standard -> 2 L-Aspartate + L-Methionine  (cytoplasm)

211. Metabolism (Formation/Degradation) of AspProLys (reversible)
   L-Aspartate + L-Lysine + L-Proline + 0.912804 prot_standard -> Aspartyl-Prolyl-Lysine + 2 H2O  (cytoplasm)

212. Metabolism (Formation/Degradation) of AspProLys
   Aspartyl-Prolyl-Lysine + 2 H2O + 0.912804 prot_standard -> L-Aspartate + L-Lysine + L-Proline  (cytoplasm)

213. Metabolism (Formation/Degradation) of CysAspPhe (reversible)
   L-Aspartate + L-Cysteine + L-Phenylalanine + 0.912804 prot_standard -> Cystyl-Aspartyl-Phenylalanine + 2 H2O  (cytoplasm)

214. Metabolism (Formation/Degradation) of CysAspPhe
   Cystyl-Aspartyl-Phenylalanine + 2 H2O + 0.912804 prot_standard -> L-Aspartate + L-Cysteine + L-Phenylalanine  (cytoplasm)

215. Metabolism (Formation/Degradation) of HisAsp (reversible)
   L-Aspartate + L-Histidine + 0.912804 prot_standard -> H2O + Histidyl-Aspartate  (cytoplasm)

216. Metabolism (Formation/Degradation) of HisAsp
   H2O + Histidyl-Aspartate + 0.912804 prot_standard -> L-Aspartate + L-Histidine  (cytoplasm)

217. Metabolism (Formation/Degradation) of IleAsp (reversible)
   L-Aspartate + L-Isoleucine + 0.912804 prot_standard -> H2O + Isolecyl-Aspartate  (cytoplasm)

218. Metabolism (Formation/Degradation) of IleAsp
   H2O + Isolecyl-Aspartate + 0.912804 prot_standard -> L-Aspartate + L-Isoleucine  (cytoplasm)

219. Metabolism (Formation/Degradation) of LeuAspLys (reversible)
   L-Aspartate + L-Leucine + L-Lysine + 0.912804 prot_standard -> 2 H2O + Leucyl-Aspartyl-Lysine  (cytoplasm)

220. Metabolism (Formation/Degradation) of LeuAspLys
   2 H2O + Leucyl-Aspartyl-Lysine + 0.912804 prot_standard -> L-Aspartate + L-Leucine + L-Lysine  (cytoplasm)

221. Metabolism (Formation/Degradation) of PheAsp (reversible)
   L-Aspartate + L-Phenylalanine + 0.912804 prot_standard -> H2O + Phenylalanyl-Aspartate  (cytoplasm)

222. Metabolism (Formation/Degradation) of PheAsp
   H2O + Phenylalanyl-Aspartate + 0.912804 prot_standard -> L-Aspartate + L-Phenylalanine  (cytoplasm)

223. Metabolism (Formation/Degradation) of PheLeuAsp (reversible)
   L-Aspartate + L-Leucine + L-Phenylalanine + 0.912804 prot_standard -> 2 H2O + Phenylalanyl-Leucyl-Aspartate  (cytoplasm)

224. Metabolism (Formation/Degradation) of PheLeuAsp
   2 H2O + Phenylalanyl-Leucyl-Aspartate + 0.912804 prot_standard -> L-Aspartate + L-Leucine + L-Phenylalanine  (cytoplasm)

225. Metabolism (Formation/Degradation) of TrpAspAsp (reversible)
   2 L-Aspartate + 0.912804 prot_standard + L-Tryptophan -> 2 H2O + Tryptophanyl-Aspartyl-Aspartate  (cytoplasm)

226. Metabolism (Formation/Degradation) of TrpAspAsp
   2 H2O + 0.912804 prot_standard + Tryptophanyl-Aspartyl-Aspartate -> 2 L-Aspartate + L-Tryptophan  (cytoplasm)

227. Metabolism (Formation/Degradation) of TrpGlyAsp (reversible)
   L-Aspartate + Glycine + 0.912804 prot_standard + L-Tryptophan -> 2 H2O + Tryptophanyl-Glycyl-Aspartate  (cytoplasm)

228. Metabolism (Formation/Degradation) of TrpGlyAsp
   2 H2O + 0.912804 prot_standard + Tryptophanyl-Glycyl-Aspartate -> L-Aspartate + Glycine + L-Tryptophan  (cytoplasm)

229. Metabolism (Formation/Degradation) of TrpValAsp (reversible)
   L-Aspartate + 0.912804 prot_standard + L-Tryptophan + L-Valine -> 2 H2O + Tryptophanyl-Valyl-Aspartate  (cytoplasm)

230. Metabolism (Formation/Degradation) of TrpValAsp
   2 H2O + 0.912804 prot_standard + Tryptophanyl-Valyl-Aspartate -> L-Aspartate + L-Tryptophan + L-Valine  (cytoplasm)

231. Metabolism (Formation/Degradation) of CysGluTrp (reversible)
   L-Cysteine + L-Glutamate + 0.912804 prot_standard + L-Tryptophan -> Cystyl-Glutamyl-Tryptophan + 2 H2O  (cytoplasm)

232. Metabolism (Formation/Degradation) of CysGluTrp
   Cystyl-Glutamyl-Tryptophan + 2 H2O + 0.912804 prot_standard -> L-Cysteine + L-Glutamate + L-Tryptophan  (cytoplasm)

233. Metabolism (Formation/Degradation) of CysCys (reversible)
   2 L-Cysteine + 0.912804 prot_standard -> Cystyl-Cysteine + H2O  (cytoplasm)

234. Metabolism (Formation/Degradation) of CysCys
   Cystyl-Cysteine + H2O + 0.912804 prot_standard -> 2 L-Cysteine  (cytoplasm)

235. Metabolism (Formation/Degradation) of CysGlnMet (reversible)
   L-Cysteine + L-Glutamine + L-Methionine + 0.912804 prot_standard -> Cystyl-Glutaminyl-Methionine + 2 H2O  (cytoplasm)

236. Metabolism (Formation/Degradation) of CysGlnMet
   Cystyl-Glutaminyl-Methionine + 2 H2O + 0.912804 prot_standard -> L-Cysteine + L-Glutamine + L-Methionine  (cytoplasm)

237. Metabolism (Formation/Degradation) of CysGluHis (reversible)
   L-Cysteine + L-Glutamate + L-Histidine + 0.912804 prot_standard -> Cystyl-Glutamyl-Histidine + 2 H2O  (cytoplasm)

238. Metabolism (Formation/Degradation) of CysGluHis
   Cystyl-Glutamyl-Histidine + 2 H2O + 0.912804 prot_standard -> L-Cysteine + L-Glutamate + L-Histidine  (cytoplasm)

239. Metabolism (Formation/Degradation) of CysLeuThr (reversible)
   L-Cysteine + L-Leucine + 0.912804 prot_standard + L-Threonine -> Cystyl-Leucyl-Threonine + 2 H2O  (cytoplasm)

240. Metabolism (Formation/Degradation) of CysLeuThr
   Cystyl-Leucyl-Threonine + 2 H2O + 0.912804 prot_standard -> L-Cysteine + L-Leucine + L-Threonine  (cytoplasm)

241. Metabolism (Formation/Degradation) of GlyLysCys (reversible)
   L-Cysteine + Glycine + L-Lysine + 0.912804 prot_standard -> Glycyl-Lysyl-Cysteine + 2 H2O  (cytoplasm)

242. Metabolism (Formation/Degradation) of GlyLysCys
   Glycyl-Lysyl-Cysteine + 2 H2O + 0.912804 prot_standard -> L-Cysteine + Glycine + L-Lysine  (cytoplasm)

243. Metabolism (Formation/Degradation) of HisCysCys (reversible)
   2 L-Cysteine + L-Histidine + 0.912804 prot_standard -> 2 H2O + Histidyl-Cystyl-Cysteine  (cytoplasm)

244. Metabolism (Formation/Degradation) of HisCysCys
   2 H2O + Histidyl-Cystyl-Cysteine + 0.912804 prot_standard -> 2 L-Cysteine + L-Histidine  (cytoplasm)

245. Metabolism (Formation/Degradation) of LysCysHis (reversible)
   L-Cysteine + L-Histidine + L-Lysine + 0.912804 prot_standard -> 2 H2O + Lysyl-Cysteinyl-Histidine  (cytoplasm)

246. Metabolism (Formation/Degradation) of LysCysHis
   2 H2O + Lysyl-Cysteinyl-Histidine + 0.912804 prot_standard -> L-Cysteine + L-Histidine + L-Lysine  (cytoplasm)

247. Metabolism (Formation/Degradation) of ProCys (reversible)
   L-Cysteine + L-Proline + 0.912804 prot_standard -> H2O + Prolyl-Cysteine  (cytoplasm)

248. Metabolism (Formation/Degradation) of ProCys
   H2O + Prolyl-Cysteine + 0.912804 prot_standard -> L-Cysteine + L-Proline  (cytoplasm)

249. Metabolism (Formation/Degradation) of TyrCysGly (reversible)
   L-Cysteine + Glycine + 0.912804 prot_standard + L-Tyrosine -> 2 H2O + Tyrosyl-Cysteinyl-Glycine  (cytoplasm)

250. Metabolism (Formation/Degradation) of TyrCysGly
   2 H2O + 0.912804 prot_standard + Tyrosyl-Cysteinyl-Glycine -> L-Cysteine + Glycine + L-Tyrosine  (cytoplasm)

251. Metabolism (Formation/Degradation) of TyrCysThr (reversible)
   L-Cysteine + 0.912804 prot_standard + L-Threonine + L-Tyrosine -> 2 H2O + Tyrosyl-Cysteinyl-Threonine  (cytoplasm)

252. Metabolism (Formation/Degradation) of TyrCysThr
   2 H2O + 0.912804 prot_standard + Tyrosyl-Cysteinyl-Threonine -> L-Cysteine + L-Threonine + L-Tyrosine  (cytoplasm)

253. Metabolism (Formation/Degradation) of GluThrLys (reversible)
   L-Glutamate + L-Lysine + 0.912804 prot_standard + L-Threonine -> Glutamyl-Threonyl-Lysine + 2 H2O  (cytoplasm)

254. Metabolism (Formation/Degradation) of GluThrLys
   Glutamyl-Threonyl-Lysine + 2 H2O + 0.912804 prot_standard -> L-Glutamate + L-Lysine + L-Threonine  (cytoplasm)

255. Metabolism (Formation/Degradation) of GlnProGlu (reversible)
   L-Glutamine + L-Glutamate + L-Proline + 0.912804 prot_standard -> Glutaminyl-Prolyl-Glutamate + 2 H2O  (cytoplasm)

256. Metabolism (Formation/Degradation) of GlnProGlu
   Glutaminyl-Prolyl-Glutamate + 2 H2O + 0.912804 prot_standard -> L-Glutamine + L-Glutamate + L-Proline  (cytoplasm)

257. Metabolism (Formation/Degradation) of GlnHisHis (reversible)
   L-Glutamine + 2 L-Histidine + 0.912804 prot_standard -> Glutaminyl-Histidyl-Histidine + 2 H2O  (cytoplasm)

258. Metabolism (Formation/Degradation) of GlnHisHis
   Glutaminyl-Histidyl-Histidine + 2 H2O + 0.912804 prot_standard -> L-Glutamine + 2 L-Histidine  (cytoplasm)

259. Metabolism (Formation/Degradation) of GlnHisLys (reversible)
   L-Glutamine + L-Histidine + L-Lysine + 0.912804 prot_standard -> Glutaminyl-Histidyl-Lysine + 2 H2O  (cytoplasm)

260. Metabolism (Formation/Degradation) of GlnHisLys
   Glutaminyl-Histidyl-Lysine + 2 H2O + 0.912804 prot_standard -> L-Glutamine + L-Histidine + L-Lysine  (cytoplasm)

261. Metabolism (Formation/Degradation) of GlnLysLys (reversible)
   L-Glutamine + 2 L-Lysine + 0.912804 prot_standard -> Glutaminyl-Lysyl-Lysine + 2 H2O  (cytoplasm)

262. Metabolism (Formation/Degradation) of GlnLysLys
   Glutaminyl-Lysyl-Lysine + 2 H2O + 0.912804 prot_standard -> L-Glutamine + 2 L-Lysine  (cytoplasm)

263. Metabolism (Formation/Degradation) of GlnLysTrp (reversible)
   L-Glutamine + L-Lysine + 0.912804 prot_standard + L-Tryptophan -> Glutaminyl-Lysyl-Tryptophan + 2 H2O  (cytoplasm)

264. Metabolism (Formation/Degradation) of GlnLysTrp
   Glutaminyl-Lysyl-Tryptophan + 2 H2O + 0.912804 prot_standard -> L-Glutamine + L-Lysine + L-Tryptophan  (cytoplasm)

265. Metabolism (Formation/Degradation) of GlnTrpGlu (reversible)
   L-Glutamine + L-Glutamate + 0.912804 prot_standard + L-Tryptophan -> Glutaminyl-Tryptophanyl-Glutamate + 2 H2O  (cytoplasm)

266. Metabolism (Formation/Degradation) of GlnTrpGlu
   Glutaminyl-Tryptophanyl-Glutamate + 2 H2O + 0.912804 prot_standard -> L-Glutamine + L-Glutamate + L-Tryptophan  (cytoplasm)

267. Metabolism (Formation/Degradation) of GlntyrLeu (reversible)
   L-Glutamine + L-Leucine + 0.912804 prot_standard + L-Tyrosine -> Glutaminyl-Tyrosyl-Leucine + 2 H2O  (cytoplasm)

268. Metabolism (Formation/Degradation) of GlntyrLeu
   Glutaminyl-Tyrosyl-Leucine + 2 H2O + 0.912804 prot_standard -> L-Glutamine + L-Leucine + L-Tyrosine  (cytoplasm)

269. Metabolism (Formation/Degradation) of HisGluGln (reversible)
   L-Glutamine + L-Glutamate + L-Histidine + 0.912804 prot_standard -> 2 H2O + Histidyl-Glutamyl-Glutamine  (cytoplasm)

270. Metabolism (Formation/Degradation) of HisGluGln
   2 H2O + Histidyl-Glutamyl-Glutamine + 0.912804 prot_standard -> L-Glutamine + L-Glutamate + L-Histidine  (cytoplasm)

271. Metabolism (Formation/Degradation) of HisMetGln (reversible)
   L-Glutamine + L-Histidine + L-Methionine + 0.912804 prot_standard -> 2 H2O + Histidyl-Methionyl-Glutamine  (cytoplasm)

272. Metabolism (Formation/Degradation) of HisMetGln
   2 H2O + Histidyl-Methionyl-Glutamine + 0.912804 prot_standard -> L-Glutamine + L-Histidine + L-Methionine  (cytoplasm)

273. Metabolism (Formation/Degradation) of IleGlnGlu (reversible)
   L-Glutamine + L-Glutamate + L-Isoleucine + 0.912804 prot_standard -> 2 H2O + Isolecyl-Glutaminyl-Glutamate  (cytoplasm)

274. Metabolism (Formation/Degradation) of IleGlnGlu
   2 H2O + Isolecyl-Glutaminyl-Glutamate + 0.912804 prot_standard -> L-Glutamine + L-Glutamate + L-Isoleucine  (cytoplasm)

275. Metabolism (Formation/Degradation) of LysGlnPhe (reversible)
   L-Glutamine + L-Lysine + L-Phenylalanine + 0.912804 prot_standard -> 2 H2O + Lysyl-Glutaminyl-Phenylalanine  (cytoplasm)

276. Metabolism (Formation/Degradation) of LysGlnPhe
   2 H2O + Lysyl-Glutaminyl-Phenylalanine + 0.912804 prot_standard -> L-Glutamine + L-Lysine + L-Phenylalanine  (cytoplasm)

277. Metabolism (Formation/Degradation) of MetGlntyr (reversible)
   L-Glutamine + L-Methionine + 0.912804 prot_standard + L-Tyrosine -> 2 H2O + Methionyl-Glutaminyl-Tyrosine  (cytoplasm)

278. Metabolism (Formation/Degradation) of MetGlntyr
   2 H2O + Methionyl-Glutaminyl-Tyrosine + 0.912804 prot_standard -> L-Glutamine + L-Methionine + L-Tyrosine  (cytoplasm)

279. Metabolism (Formation/Degradation) of PheGlnPhe (reversible)
   L-Glutamine + 2 L-Phenylalanine + 0.912804 prot_standard -> 2 H2O + Phenylalanyl-Glutaminyl-Phenylalanine  (cytoplasm)

280. Metabolism (Formation/Degradation) of PheGlnPhe
   2 H2O + Phenylalanyl-Glutaminyl-Phenylalanine + 0.912804 prot_standard -> L-Glutamine + 2 L-Phenylalanine  (cytoplasm)

281. Metabolism (Formation/Degradation) of PhetyrGln (reversible)
   L-Glutamine + L-Phenylalanine + 0.912804 prot_standard + L-Tyrosine -> 2 H2O + Phenylalanyl-Tyrosinyl-Glutamine  (cytoplasm)

282. Metabolism (Formation/Degradation) of PhetyrGln
   2 H2O + Phenylalanyl-Tyrosinyl-Glutamine + 0.912804 prot_standard -> L-Glutamine + L-Phenylalanine + L-Tyrosine  (cytoplasm)

283. Metabolism (Formation/Degradation) of ProGlnPro (reversible)
   L-Glutamine + 2 L-Proline + 0.912804 prot_standard -> 2 H2O + Prolyl-Glutaminyl-Proline  (cytoplasm)

284. Metabolism (Formation/Degradation) of ProGlnPro
   2 H2O + Prolyl-Glutaminyl-Proline + 0.912804 prot_standard -> L-Glutamine + 2 L-Proline  (cytoplasm)

285. Metabolism (Formation/Degradation) of ProValGln (reversible)
   L-Glutamine + L-Proline + 0.912804 prot_standard + L-Valine -> 2 H2O + Prolyl-Valyl-Glutamine  (cytoplasm)

286. Metabolism (Formation/Degradation) of ProValGln
   2 H2O + 0.912804 prot_standard + Prolyl-Valyl-Glutamine -> L-Glutamine + L-Proline + L-Valine  (cytoplasm)

287. Metabolism (Formation/Degradation) of ThrGlnGlu (reversible)
   L-Glutamine + L-Glutamate + 0.912804 prot_standard + L-Threonine -> 2 H2O + Threonyl-Glutaminyl-Glutamate  (cytoplasm)

288. Metabolism (Formation/Degradation) of ThrGlnGlu
   2 H2O + 0.912804 prot_standard + Threonyl-Glutaminyl-Glutamate -> L-Glutamine + L-Glutamate + L-Threonine  (cytoplasm)

289. Metabolism (Formation/Degradation) of ThrGlntyr (reversible)
   L-Glutamine + 0.912804 prot_standard + L-Threonine + L-Tyrosine -> 2 H2O + Threonyl-Glutaminyl-Tyrosine  (cytoplasm)

290. Metabolism (Formation/Degradation) of ThrGlntyr
   2 H2O + 0.912804 prot_standard + Threonyl-Glutaminyl-Tyrosine -> L-Glutamine + L-Threonine + L-Tyrosine  (cytoplasm)

291. Metabolism (Formation/Degradation) of TrpGlnGln (reversible)
   2 L-Glutamine + 0.912804 prot_standard + L-Tryptophan -> 2 H2O + Tryptophanyl-Glutaminyl-Glutamine  (cytoplasm)

292. Metabolism (Formation/Degradation) of TrpGlnGln
   2 H2O + 0.912804 prot_standard + Tryptophanyl-Glutaminyl-Glutamine -> 2 L-Glutamine + L-Tryptophan  (cytoplasm)

293. Metabolism (Formation/Degradation) of TrptyrGln (reversible)
   L-Glutamine + 0.912804 prot_standard + L-Tryptophan + L-Tyrosine -> 2 H2O + Tryptophanyl-Tyrosyl-Glutamine  (cytoplasm)

294. Metabolism (Formation/Degradation) of TrptyrGln
   2 H2O + 0.912804 prot_standard + Tryptophanyl-Tyrosyl-Glutamine -> L-Glutamine + L-Tryptophan + L-Tyrosine  (cytoplasm)

295. Metabolism (Formation/Degradation) of HisTrpHis (reversible)
   2 L-Histidine + 0.912804 prot_standard + L-Tryptophan -> 2 H2O + Histidyl-Tryptophanyl-Histidine  (cytoplasm)

296. Metabolism (Formation/Degradation) of HisTrpHis
   2 H2O + Histidyl-Tryptophanyl-Histidine + 0.912804 prot_standard -> 2 L-Histidine + L-Tryptophan  (cytoplasm)

297. Metabolism (Formation/Degradation) of GluMetHis (reversible)
   L-Glutamate + L-Histidine + L-Methionine + 0.912804 prot_standard -> Glutamyl-Methioninyl-Histidine + 2 H2O  (cytoplasm)

298. Metabolism (Formation/Degradation) of GluMetHis
   Glutamyl-Methioninyl-Histidine + 2 H2O + 0.912804 prot_standard -> L-Glutamate + L-Histidine + L-Methionine  (cytoplasm)

299. Metabolism (Formation/Degradation) of GluGlu (reversible)
   2 L-Glutamate + 0.912804 prot_standard -> Glutamyl-Glutamate + H2O  (cytoplasm)

300. Metabolism (Formation/Degradation) of GluGlu
   Glutamyl-Glutamate + H2O + 0.912804 prot_standard -> 2 L-Glutamate  (cytoplasm)

301. Metabolism (Formation/Degradation) of GluIleLys (reversible)
   L-Glutamate + L-Isoleucine + L-Lysine + 0.912804 prot_standard -> Glutamyl-Isoleucyl-Lysine + 2 H2O  (cytoplasm)

302. Metabolism (Formation/Degradation) of GluIleLys
   Glutamyl-Isoleucyl-Lysine + 2 H2O + 0.912804 prot_standard -> L-Glutamate + L-Isoleucine + L-Lysine  (cytoplasm)

303. Metabolism (Formation/Degradation) of GluLeu (reversible)
   L-Glutamate + L-Leucine + 0.912804 prot_standard -> Glutamyl-Leucine + H2O  (cytoplasm)

304. Metabolism (Formation/Degradation) of GluLeu
   Glutamyl-Leucine + H2O + 0.912804 prot_standard -> L-Glutamate + L-Leucine  (cytoplasm)

305. Metabolism (Formation/Degradation) of GluMet (reversible)
   L-Glutamate + L-Methionine + 0.912804 prot_standard -> Glutamyl-Methionine + H2O  (cytoplasm)

306. Metabolism (Formation/Degradation) of GluMet
   Glutamyl-Methionine + H2O + 0.912804 prot_standard -> L-Glutamate + L-Methionine  (cytoplasm)

307. Metabolism (Formation/Degradation) of GluThr (reversible)
   L-Glutamate + 0.912804 prot_standard + L-Threonine -> Glutamyl-Threonine + H2O  (cytoplasm)

308. Metabolism (Formation/Degradation) of GluThr
   Glutamyl-Threonine + H2O + 0.912804 prot_standard -> L-Glutamate + L-Threonine  (cytoplasm)

309. Metabolism (Formation/Degradation) of HisGlu (reversible)
   L-Glutamate + L-Histidine + 0.912804 prot_standard -> H2O + Histidyl-Glutamate  (cytoplasm)

310. Metabolism (Formation/Degradation) of HisGlu
   H2O + Histidyl-Glutamate + 0.912804 prot_standard -> L-Glutamate + L-Histidine  (cytoplasm)

311. Metabolism (Formation/Degradation) of HisLysGlu (reversible)
   L-Glutamate + L-Histidine + L-Lysine + 0.912804 prot_standard -> 2 H2O + Histidyl-Lysyl-Glutamate  (cytoplasm)

312. Metabolism (Formation/Degradation) of HisLysGlu
   2 H2O + Histidyl-Lysyl-Glutamate + 0.912804 prot_standard -> L-Glutamate + L-Histidine + L-Lysine  (cytoplasm)

313. Metabolism (Formation/Degradation) of LysGluGlu (reversible)
   2 L-Glutamate + L-Lysine + 0.912804 prot_standard -> 2 H2O + Lysyl-Glutamyl-Glutamate  (cytoplasm)

314. Metabolism (Formation/Degradation) of LysGluGlu
   2 H2O + Lysyl-Glutamyl-Glutamate + 0.912804 prot_standard -> 2 L-Glutamate + L-Lysine  (cytoplasm)

315. Metabolism (Formation/Degradation) of ProGluLys (reversible)
   L-Glutamate + L-Lysine + L-Proline + 0.912804 prot_standard -> 2 H2O + Prolyl-Glutamatsyl-Lysine  (cytoplasm)

316. Metabolism (Formation/Degradation) of ProGluLys
   2 H2O + Prolyl-Glutamatsyl-Lysine + 0.912804 prot_standard -> L-Glutamate + L-Lysine + L-Proline  (cytoplasm)

317. Metabolism (Formation/Degradation) of SerGlyGlu (reversible)
   L-Glutamate + Glycine + 0.912804 prot_standard + L-Serine -> 2 H2O + Seryl-Glycyl-Glutamate  (cytoplasm)

318. Metabolism (Formation/Degradation) of SerGlyGlu
   2 H2O + 0.912804 prot_standard + Seryl-Glycyl-Glutamate -> L-Glutamate + Glycine + L-Serine  (cytoplasm)

319. Metabolism (Formation/Degradation) of TrpGluGly (reversible)
   L-Glutamate + Glycine + 0.912804 prot_standard + L-Tryptophan -> 2 H2O + Tryptophanyl-Glutamyl-Glycine  (cytoplasm)

320. Metabolism (Formation/Degradation) of TrpGluGly
   2 H2O + 0.912804 prot_standard + Tryptophanyl-Glutamyl-Glycine -> L-Glutamate + Glycine + L-Tryptophan  (cytoplasm)

321. Metabolism (Formation/Degradation) of TrpGluLeu (reversible)
   L-Glutamate + L-Leucine + 0.912804 prot_standard + L-Tryptophan -> 2 H2O + Tryptophanyl-Glutamyl-Leucine  (cytoplasm)

322. Metabolism (Formation/Degradation) of TrpGluLeu
   2 H2O + 0.912804 prot_standard + Tryptophanyl-Glutamyl-Leucine -> L-Glutamate + L-Leucine + L-Tryptophan  (cytoplasm)

Subsystem: Peptide metabolism